One subsystem of EMBL GEMs Clostridium bolteae 90A9, a genome-scale metabolic model of Clostridium bolteae 90A9: 6 reactions and 5 genes.
The model file names no subsystems; reactions are grouped by the subsystem or pathway that their identifiers have in BiGG, VMH, KEGG or MetaCyc, so a group may be only a fragment of its pathway.

reaction | equation | compartment | EC | gene rule | PMID
Benzyl alcohol dehydrogenase | NAD+ + Benzyl alcohol <=> H+ + NADH + Benzaldehyde | cytosol | 1.1.1.90 | HMPREF1085_RS12505 | -
Benzaldehyde dehydrogenase | H2O + NAD+ + Benzaldehyde => 2 H+ + NADH + Benzoate | cytosol | 1.2.1.29 | HMPREF1085_RS12500 | -
Succinyl:benzoate CoA transferase | 4 H+ + Succinyl-CoA + Benzoate <=> Succinate + Benzoyl-CoA | cytosol | - | - | -
VNDH 2 | H2O + NAD+ + 4-Hydroxybenzaldehyde => 4-Hydroxybenzoate + 2 H+ + NADH | cytosol | 1.2.1.64 | HMPREF1085_RS12500 | -
4-hydroxybenzoate--coenzyme A ligase | 4-Hydroxybenzoate + ATP + CoA => AMP + Diphosphate + 4 hydroxybenoyl CoA | cytosol | 6.2.1.27 | - | -
4-hydroxybenzoylCoA reducatse | 6 H+ + 4 hydroxybenoyl CoA + Ferredoxin (reduced form 4:2) => H2O + Benzoyl-CoA + Ferredoxin (oxidized form 4:2) | cytosol | - | HMPREF1085_RS11055 and HMPREF1085_RS11050 and HMPREF1085_RS11060 | -

Subsystem: Aromatic Compound degradation